Secondary Metabolites: Leucine Biosynthesis (SMP0466770)

Organism: Paraprevotella clara YIT 11840
Category: Metabolite Pathway / Metabolic
Propagated by homology from SMP0000996

Summary:
Leucine biosynthesis involves a five-step conversion process starting with a 3-methyl-2-oxovaleric acid interacting with acetyl-CoA and a water molecule through a 2-isopropylmalate synthase resulting in Coenzyme A, hydrogen Ion and 2-isopropylmalic acid. The latter compound reacts with isopropylmalate isomerase which dehydrates the compound resulting in a Isopropylmaleate. This compound reacts with water through a isopropylmalate isomerase resulting in 3-isopropylmalate. This compound interacts with a NAD-driven D-malate / 3-isopropylmalate dehydrogenase results in 2-isopropyl-3-oxosuccinate. This compound interacts spontaneously with hydrogen resulting in the release of carbon dioxide and ketoleucine. Ketoleucine interacts in a reversible reaction with L-glutamic acid through a branched-chain amino-acid aminotransferase resulting in Oxoglutaric acid and L-leucine. 2-isopropylmalate synthase and terminal transaminase TyrB can both be suppressed by leucine. 2-keto-isovalerate and tyrosine can both inhibit the TyrB, which lead to absence of IlvE activity. Without IlvE activity, 2-ketoisocaproate could not convert to leucine since branched-chain amino-acid aminotransferase (IlvE) is the only enzyme to facilitate the reaction.